One subsystem of Path2Models BMID000000140214, a genome-scale metabolic model of Sulfurihydrogenibium azorense (strain Az-Fu1 / DSM 15241 / OCM 825): 11 reactions and 14 genes.
The model assigns no subsystems; reactions are grouped by the KEGG pathway of their KEGG reaction, so a group may be only a fragment of its pathway. Arrows are two-way because the pipeline did not curate directions.

- 2-iminoacetate <=> glycine in the intracellular. glycine oxidase (EC 1.4.3.19), encoded by SULAZ_0294.
- L-cysteine zwitterion + [Enzyme]-cysteine <=> L-alanine zwitterion + [Enzyme]-S-sulfanylcysteine in the intracellular. L-cysteine:[ThiI] sulfurtransferase (EC 2.8.1.7), encoded by SULAZ_1468 or SULAZ_1711.
- 2-Methyl-4-amino-5-hydroxymethylpyrimidine diphosphate + ADP <=> ATP + 4-amino-2-methyl-5-phosphonatomethylpyrimidine(2-) in the intracellular. ATP:4-amino-2-methyl-5-phosphomethylpyrimidine phosphotransferase (EC 2.7.4.7), encoded by SULAZ_0039 or MetaCyc_GHRE_38_MONOMER.
- H(+) + ADP + 4-amino-2-methyl-5-phosphonatomethylpyrimidine(2-) <=> ATP + 4-amino-5-hydroxymethyl-2-methylpyrimidine in the intracellular. ATP:4-amino-5-hydroxymethyl-2-methylpyrimidine 5-phosphotransferase (EC 2.7.1.49), encoded by SULAZ_0039 or MetaCyc_GHRE_38_MONOMER.
- 4-amino-5-hydroxymethyl-2-methylpyrimidine <=> 5-amino-1-(5-phosphonato-D-ribosyl)imidazol-3-ium in the intracellular. R03472, encoded by SULAZ_1262.
- H(+) + 2-Methyl-4-amino-5-hydroxymethylpyrimidine diphosphate + 4-methyl-5-(2-phosphonatooxyethyl)thiazole(2-) <=> diphosphate(3-) + thiamine(1+) monophosphate(2-) in the intracellular. 2-methyl-4-amino-5-hydroxymethylpyrimidine-diphosphate:4-methyl-5-(2-phosphoethyl)-thiazole 2-methyl-4-aminopyridine-5-methenyltransferase (EC 2.5.1.3), encoded by SULAZ_0135 or SULAZ_0957 or MetaCyc_GHRE_133_MONOMER or MetaCyc_GHRE_956_MONOMER.
- ATP + thiamine(1+) monophosphate(2-) <=> ADP + Thiamine diphosphate in the intracellular. ATP:thiamin-phosphate phosphotransferase (EC 2.7.4.16), encoded by SULAZ_1551 or MetaCyc_GHRE_1548_MONOMER.
- H2O + Thiamine diphosphate <=> H(+) + thiamine(1+) monophosphate(2-) + phosphate in the intracellular. Thiamin diphosphate phosphohydrolase (EC 3.6.1.15), encoded by SULAZ_1551.
- H(+) + pyruvate + D-glyceraldehyde 3-phosphate <=> CO(2) + 1-deoxy-D-xylulose 5-phosphate(2-) in the intracellular. 1-Deoxy-D-xylulose-5-phosphate pyruvate-lyase (carboxylating) (EC 2.2.1.7), encoded by SULAZ_0605 or MetaCyc_GHRE_604_MONOMER.
- H(+) + ADP + 4-methyl-5-(2-phosphonatooxyethyl)thiazole(2-) <=> ATP + 5-(2-hydroxyethyl)-4-methylthiazole in the intracellular. ATP:4-methyl-5-(2-hydroxyethyl)-thiazole 2-phosphotransferase (EC 2.7.1.50), no gene assigned.
- 2-(2-carboxy-4-methylthiazol-5-yl)ethyl phosphate <=> (R,Z)- 2-(2-carboxy-4-methylthiazol-5(2H)-ylidene)ethyl phosphate in the intracellular. 2-(2-carboxy-4-methylthiazol-5-yl)ethyl phosphate isomerase (EC 5.3.99.10), no gene assigned.

Subsystem: Thiamine metabolism